Cardiolipin Biosynthesis CL(16:0/16:0/22:5(4Z,7Z,10Z,13Z,16Z)/18:2(9Z,12Z)) (SMP0077227, PW078243)

Organism: Bos taurus
Category: Metabolite Pathway / Metabolic
Propagated by homology from SMP0027029

Summary:
Cardiolipin (CL) is an important component of the inner mitochondrial membrane where it constitutes about 20% of the total lipid composition. It is essential for the optimal function of numerous enzymes that are involved in mitochondrial energy metabolism. (Wikipedia) Cardiolipin biosynthesis occurs mainly in the mitochondria, but there also exists an alternative synthesis route for CDP-diacylglycerol that takes place in the endoplasmic reticulum. This second route may supplement this pathway. All membrane-localized enzymes are coloured dark green in the image. First, dihydroxyacetone phosphate (or glycerone phosphate) from glycolysis is used by the cytosolic enzyme glycerol-3-phosphate dehydrogenase [NAD(+)] to synthesize sn-glycerol 3-phosphate. Second, the mitochondrial outer membrane enzyme glycerol-3-phosphate acyltransferase esterifies an acyl-group to the sn-1 position of sn-glycerol 3-phosphate to form 1-acyl-sn-glycerol 3-phosphate (lysophosphatidic acid or LPA). Third, the enzyme 1-acyl-sn-glycerol-3-phosphate acyltransferase converts LPA into phosphatidic acid (PA or 1,2-diacyl-sn-glycerol 3-phosphate) by esterifying an acyl-group to the sn-2 position of the glycerol backbone. PA is then transferred to the inner mitochondrial membrane to continue cardiolipin synthesis. Fourth, magnesium-dependent phosphatidate cytidylyltransferase catalyzes the conversion of PA into CDP-diacylglycerol. Fifth, CDP-diacylglycerol--glycerol-3-phosphate 3-phosphatidyltransferase synthesizes phosphatidylglycerophosphate (PGP). Sixth, phosphatidylglycerophosphatase and protein-tyrosine phosphatase dephosphorylates PGP to form phosphatidylglycerol (PG). Last, cardiolipin synthase catalyzes the synthesis of cardiolipin by transferring a phosphatidyl group from a second CDP-diacylglycerol to PG. It requires a divalent metal cation cofactor.

Reactions and transport:
1. NADH + Dihydroxyacetone phosphate + Hydrogen Ion => NAD + Glycerol 3-phosphate; catalysed by Glycerol-3-phosphate dehydrogenase [NAD(+)], cytoplasmic (GPD1)
2. Palmityl-CoA + Glycerol 3-phosphate => Coenzyme A + LPA(16:0/0:0); catalysed by Dihydroxyacetone phosphate acyltransferase (GNPAT)
3. Palmityl-CoA + LPA(16:0/0:0) => Coenzyme A + PA(16:0/16:0); catalysed by 1-acyl-sn-glycerol-3-phosphate acyltransferase delta (AGPAT4)
4. Transport: PA(16:0/16:0) [Mitochondrial Outer Membrane] => PA(16:0/16:0) [Mitochondrial Inner Membrane]
5. Cytidine triphosphate + PA(16:0/16:0) => Pyrophosphate + CDP-DG(16:0/16:0); catalysed by Phosphatidate cytidylyltransferase 2 (CDS2); EC 2.7.7.41
6. Glycerol 3-phosphate + CDP-DG(16:0/16:0) => Cytidine monophosphate + PGP(16:0/16:0); catalysed by CDP-diacylglycerol--glycerol-3-phosphate 3-phosphatidyltransferase, mitochondrial (PGS1); EC 2.7.8.5
7. Water + PGP(16:0/16:0) => PG(16:0/16:0) + Phosphate; catalysed by Protein tyrosine phosphatase, mitochondrial 1 (PTPMT1)
8. PG(16:0/16:0) + CDP-DG(22:5(4Z,7Z,10Z,13Z,16Z)/18:2(9Z,12Z)) => CL(16:0/16:0/22:5(4Z,7Z,10Z,13Z,16Z)/18:2(9Z,12Z)) + Cytidine monophosphate; catalysed by CRLS1 protein (CRLS1)

Linked pathways:
Glycolysis via Dihydroxyacetone phosphate

Proteins:
Glycerol-3-phosphate dehydrogenase [NAD(+)], cytoplasmic (GPD1, Q5EA88); Phosphatidate cytidylyltransferase 2 (CDS2, A0JNC1); Dihydroxyacetone phosphate acyltransferase (GNPAT, A4IF87); CDP-diacylglycerol--glycerol-3-phosphate 3-phosphatidyltransferase, mitochondrial (PGS1, Q2KJ28); CRLS1 protein (CRLS1, A5PJS7); Protein tyrosine phosphatase, mitochondrial 1 (PTPMT1, Q2NKZ7); 1-acyl-sn-glycerol-3-phosphate acyltransferase delta (AGPAT4, Q5E9R2)

Metabolites:
CDP-DG(16:0/16:0); CDP-DG(22:5(4Z,7Z,10Z,13Z,16Z)/18:2(9Z,12Z)); CL(16:0/16:0/22:5(4Z,7Z,10Z,13Z,16Z)/18:2(9Z,12Z)); Coenzyme A; Cytidine monophosphate; Cytidine triphosphate; Dihydroxyacetone phosphate; Glycerol 3-phosphate; Hydrogen Ion; LPA(16:0/0:0); NAD; NADH; PA(16:0/16:0); PG(16:0/16:0); PGP(16:0/16:0); Palmityl-CoA; Phosphate; Pyrophosphate; Water

References:
PMID 22409430, PMID 16305752, PMID 19393038